One subsystem of AGORA2 Pseudomonas stutzeri RCH2, a genome-scale metabolic model of Pseudomonas stutzeri RCH2, version 2.01: 11 reactions and 15 genes.
Reactions are grouped by the subsystem they have in other AGORA2 strains.

- D-Glutamate ⇌ L-glutamate in the cytoplasm. glutamate racemase (EC 5.1.1.3), encoded by 644801.3.1077.peg. MetaNetX MNXR31606.
- 4-Aminobutanoate + 2-Oxoglutarate ⇌ L-glutamate + Succinic semialdehyde in the cytoplasm. 4-aminobutyrate transaminase (EC 2.6.1.19), encoded by PSEST_RS17750. MetaNetX MNXR30569.
- 2-Oxoglutarate + L-alanine ⇌ L-glutamate + Pyruvate in the cytoplasm. L-Alanine Transaminase (EC 2.6.1.2), encoded by 644801.3.1733.peg. Rhea 19456; KEGG R00258; MetaNetX MNXR95698.
- ATP + L-glutamate + Ammonium → ADP + L-glutamine + proton + hydrogenphosphate in the cytoplasm. Glutamine Synthetase (EC 6.3.1.2), encoded by 644801.3.2311_18.peg or 644801.3.3825_18.peg. Rhea 16172; KEGG R00253; MetaNetX MNXR100024.
- L-glutamine + Water → L-glutamate + Ammonium in the cytoplasm. glutaminase (EC 1.4.1.13, 1.4.7.1, 3.5.1.2, 3.5.1.38, 4.3.3.6, 6.3.4.2, 6.3.5.2, 6.3.5.4, 6.3.5.5), encoded by 644801.3.3978.peg. Rhea 15892; KEGG R00256; MetaNetX MNXR100030.
- L-glutamate + Water + Nicotinamide adenine dinucleotide → 2-Oxoglutarate + proton + Nicotinamide adenine dinucleotide - reduced + Ammonium in the cytoplasm. glutamate dehydrogenase (NAD) (EC 1.4.1.4), encoded by 644801.3.1903_7.peg. MetaNetX MNXR82979.
- L-glutamate + Water + Nicotinamide adenine dinucleotide phosphate ⇌ 2-Oxoglutarate + proton + Nicotinamide adenine dinucleotide phosphate - reduced + Ammonium in the cytoplasm. glutamate dehydrogenase (NADP) (EC 1.4.1.4), encoded by 644801.3.3341_8.peg. MetaNetX MNXR82980.
- 2 L-glutamate + Nicotinamide adenine dinucleotide phosphate ⇌ 2-Oxoglutarate + L-glutamine + proton + Nicotinamide adenine dinucleotide phosphate - reduced in the cytoplasm. L-Glutamate:NADP+ oxidoreductase (transaminating) (EC 1.4.1.13), encoded by (PSEST_RS00585 or PSEST_RS17270 or PSEST_RS18040) and PSEST_RS18035. MetaNetX MNXR31609.
- 2-Oxoglutarate + L-glutamine + proton + Nicotinamide adenine dinucleotide - reduced → 2 L-glutamate + Nicotinamide adenine dinucleotide in the cytoplasm. glutamate synthase (NADH2) (EC 1.4.1.13), encoded by 644801.3.3606_2.peg or 644801.3.3607_1.peg. MetaNetX MNXR31608.
- 1-Pyrroline-5-carboxylate + 2 Water + Nicotinamide adenine dinucleotide → L-glutamate + proton + Nicotinamide adenine dinucleotide - reduced in the cytoplasm. 1-pyrroline-5-carboxylate dehydrogenase (EC 1.5.1.12), encoded by PSEST_RS14975. MetaNetX MNXR69619.
- L-Glutamate 5-semialdehyde + Water + Nicotinamide adenine dinucleotide → L-glutamate + 2 proton + Nicotinamide adenine dinucleotide - reduced in the cytoplasm. 1-pyrroline-5-carboxylate dehydrogenase (EC 1.5.1.12), encoded by PSEST_RS14975. MetaNetX MNXR32297.

Genes: PSEST_RS17750, 644801.3.1733.peg, 644801.3.2311_18.peg, 644801.3.3825_18.peg, 644801.3.1903_7.peg, 644801.3.3341_8.peg, 644801.3.3978.peg, PSEST_RS00585, PSEST_RS17270, PSEST_RS18040, PSEST_RS18035, 644801.3.1077.peg, 644801.3.3606_2.peg, 644801.3.3607_1.peg, PSEST_RS14975

Subsystem: Glutamate metabolism